Pathway: Ascorbate and aldarate metabolism - Corynebacterium pseudotuberculosis P54B96
KEGG pathway cpp00053
Organism: Corynebacterium pseudotuberculosis P54B96 (Prokaryotes > Bacteria > Actinomycetota > Corynebacterium)
The steps and any description are KEGG's general ones. This genome's genes are matched to them by orthology.
Class: Metabolism > Carbohydrate metabolism

Reactions
- UDP-glucose => UDP-glucuronate. UDP-glucose + H2O + 2 NAD+ <=> UDP-glucuronate + 2 NADH + 2 H+ (R00286, EC 1.1.1.22). Catalysed by UDPglucose 6-dehydrogenase: udgA (CpP54B96_1962).
- Ascorbate => L-Ascorbate 6-phosphate. Protein N(pi)-phospho-L-histidine + Ascorbate <=> Protein histidine + L-Ascorbate 6-phosphate (R07671, EC 2.7.1.194). Catalysed by ascorbate PTS system EIIA or EIIAB component: sgaA (CpP54B96_0087); ascorbate PTS system EIIC component: ulaA (CpP54B96_0088).
